# Nitrogen cycle - Adlercreutzia hattorii
KEGG pathway ahat01310
Organism: Adlercreutzia hattorii (Prokaryotes > Bacteria > Actinomycetota > Adlercreutzia)
Projected from a reference pathway through KEGG orthologs, so not all of it need apply to this organism.
Class: Pathway map

[Dissimilatory nitrate reduction, nitrate => ammonia (module M00530, partly present)]
Step 1: Nitrate => Nitrite. Nitrite + Acceptor + H2O <=> Nitrate + Reduced acceptor (R00798, EC 1.7.99.-). Catalysed by nitrate reductase (cytochrome): ADCFC_18370; nitrate reductase (cytochrome), electron transfer subunit: fabH (ADCFC_18360). Alternatively: 2 Ferrocytochrome + Nitrate <=> 2 Ferricytochrome + Nitrite + H2O (R03071, EC 1.9.6.1). Catalysed by nitrate reductase (cytochrome): ADCFC_18370.
Step 2: Nitrite => Ammonia. Ammonia + 2 H2O + 6 Ferricytochrome c <=> Nitrite + 6 Ferrocytochrome c + 6 H+ (R05712, EC 1.7.2.2). Catalysed by nitrite reductase (cytochrome c-552): fabG_2 (ADCFC_18330).
